One subsystem of GCA_900447045.1 (dienerlab/2026_strain_course), a genome-scale metabolic model of an organism or community that the file does not name: 3 reactions.

1. pyruvate ferredoxin oxidoreductase, EC 1.2.7.1
   H+ + CO2 + Acetyl-CoA + 2 Reducedferredoxin <-> Pyruvate + CoA + 2 Oxidizedferredoxin  (cytosol)

2. PDH2, EC 1.2.7.1
   2 H+ + Pyruvate + CoA + FMN -> CO2 + Acetyl-CoA + FMNH2  (cytosol)

3. 2-oxobutanoate:ferredoxin 2-oxidoreductase (CoA-propionylating), EC 1.2.7.1
   CoA + 2-Oxobutyrate + 2 Oxidizedferredoxin -> H+ + CO2 + Propionyl-CoA + 2 Reducedferredoxin  (cytosol)

Subsystem: PWY-8189